32022.895 (emmamglass/PATHGENN): Sulfur metabolism
Organism: Campylobacter jejuni subsp. jejuni
7 reactions and 8 genes.
The model file names no subsystems; reactions are grouped by the subsystem or pathway that their identifiers have in BiGG, VMH, KEGG or MetaCyc, so a group may be only a fragment of its pathway.
Gene identifiers with a prefix, such as bcp:BLBCPU_438, appear to be sequence matches in KEGG and can belong to other species.

reaction | equation | compartment | EC | gene rule | PMID
3'-Phospho-5'-Adenylyl Sulfate 3'-Phosphohydrolase | H2O + 3-phosphoadenylylsulfate -> Phosphate + APS | cytosol | 3.1.3.7 | bcp:BLBCPU_438 or cje:Cj1681c | -
Amp,Sulfite:Acceptor Oxidoreductase (Adenosine-5'-Phosphosulfate-Forming) | FADH2 + APS -> FAD + AMP + H+ + Sulfite | cytosol | 1.8.99.2 | amt:Amet_3494 | -
Sulfite Reductase (Ferredoxin) | 6 H+ + Sulfite + 6 Reducedferredoxin <-> 3 H2O + H2S + 6 Oxidizedferredoxin | cytosol | 1.8.7.1 | ppn:Palpr_1617 | -
Sulfite oxidase | H2O + O2 + Sulfite -> H2O2 + Sulfate + H+ | cytosol | 1.8.3.1 | pter:C2L65_44215 or het:BBW65_02360 | -
alkanesulfonate, reduced-FMN:oxygen oxidoreductase | Alkanesulfonate + O2 + FMNH2 <-> H2O + FMN + Sulfite + RCHO | cytosol | 1.14.14.5 | arh:AHiyo8_35660 | -
dimethyl sulfide:menaquinone oxidoreductase | Methyl sulfide + H2O + mql7 <-> DMSO + Menaquinol | cytosol | 1.8.5.3 | loki:Lokiarch_16140 | -
L-Homocysteine Hydrogen-Sulfide-Lyase (Deaminating; 2-Oxobutanoate-Forming) | H2O + Homocysteine -> NH3 + H+ + 2-Oxobutyrate + H2S | cytosol | 4.4.1.2 | - | -